Drug metabolism in Homo sapiens (part 3 of 4)
Subsystem of blankName (saracardoso/Metabolic_Models), a genome-scale metabolic model of Homo sapiens. It holds 572 reactions and 55 genes.

- UDP-glucuronate + 4-OH-midazolam => H+ + UDP + 4-OH-midazolam-glucuronide in the endoplasmic reticulum. glucuronidation of 4-OH-midazolam in enterocytes, encoded by UGT2B4 or UGT2B7 or UGT1A4. PMID 8689807, 3196361, 8185679, 18256203, 17998299. Closed in the default model.
- 4-OH-midazolam-glucuronide [endoplasmic reticulum] => 4-OH-midazolam-glucuronide [cytosol]. 4HMDGLUCitr, no gene assigned. Closed in the default model.
- H+ + NADPH + O2 + Midazolam => H2O + NADP+ + 4-OH-midazolam in the endoplasmic reticulum. oxidation of midazolam to 4-OH-midazolam in hepatocytes (EC 1.14.13.-, 1.14.14.1), encoded by CYP3A5 or CYP3A4. PMID 8689807, 3196361, 8185679, 18256203, 17635335. Closed in the default model.
- 4-OH-midazolam [endoplasmic reticulum] => 4-OH-midazolam [cytosol]. 4OHMDZitr, no gene assigned. Closed in the default model.
- 4-OH-midazolam [cytosol] => 4-OH-midazolam [extracellular]. efflux of 4-OH-midazolam into hepatic vein, no gene assigned. PMID 18256203, 7199324. Closed in the default model.
- H+ + NADPH + O2 + triol metabolite of pravastatin => 2 H2O + NADP+ + 3-keto-5,6,-dihydroxy-pravastatin in the endoplasmic reticulum. oxidation of triol metabolite to 3-keto-5,6,-dihydroxy-pravastatin in hepatocytes (EC 1.14.13.-), encoded by CYP3A4. PMID 9929499, 1680649, 9804052, 11192474. Closed in the default model.
- 3-keto-5,6,-dihydroxy-pravastatin [endoplasmic reticulum] => 3-keto-5,6,-dihydroxy-pravastatin [cytosol]. 56DHPVSitr, no gene assigned. Closed in the default model.
- ATP [cytosol] + H2O [cytosol] + 3-keto-5,6,-dihydroxy-pravastatin [cytosol] => ADP [cytosol] + H+ [cytosol] + Pi [cytosol] + 3-keto-5,6,-dihydroxy-pravastatin [extracellular]. efflux of 3-keto-5,6,-dihydroxy-pravastatin into bile, encoded by ABCC2 or ABCB11 or ABCG2. PMID 16714062, 17177112. Closed in the default model.
- 3-keto-5,6,-dihydroxy-pravastatin [cytosol] => 3-keto-5,6,-dihydroxy-pravastatin [extracellular]. exit of 3-keto-5,6,-dihydroxy-pravastatin into hepatic vein, no gene assigned. PMID 1680649, 11192473, 9804052, 16714062, 18563955. Closed in the default model.
- UDP-glucuronate + 5-hydroxy-fluvastatin => H+ + UDP + 5-hydroxy-fluvastatin-glucuronide in the endoplasmic reticulum. glucuronidation of 5-hydroxy-fluvastatin, no gene assigned. PMID 8104114. Closed in the default model.
- H+ + NADPH + O2 + fluvastatin => H2O + NADP+ + 5-hydroxy-fluvastatin in the endoplasmic reticulum. oxidation of fluvastatin to 5-hydroxy-fluvastatin in hepatocytes (EC 1.14.13.-, 1.14.14.1), encoded by CYP2D6 or CYP2C9 or CYP2C8 or CYP3A4. PMID 10064574, 11368292, 8104114, 9804052. Closed in the default model.
- UDP-glucuronate + 5-hydroxy-fluvastatin => H+ + UDP + 6-hydroxy-fluvastatin-glucuronide in the endoplasmic reticulum. glucuronidation of 6-hydroxy-fluvastatin, no gene assigned. PMID 8104114. Closed in the default model.
- 5-hydroxy-fluvastatin [endoplasmic reticulum] => 5-hydroxy-fluvastatin [cytosol]. 5OHFVSitr, no gene assigned. Closed in the default model.
- ATP [cytosol] + H2O [cytosol] + 5-hydroxy-fluvastatin [cytosol] => ADP [cytosol] + H+ [cytosol] + Pi [cytosol] + 5-hydroxy-fluvastatin [extracellular]. efflux of 5-hydroxy-fluvastatin into bile for excretion into faeces, no gene assigned. Closed in the default model.
- ATP [cytosol] + H2O [cytosol] + 6-alpha-OH-gliclazide [cytosol] => ADP [cytosol] + H+ [cytosol] + Pi [cytosol] + 6-alpha-OH-gliclazide [extracellular]. excretion of 6-alpha-OH-gliclazide into bile, no gene assigned. PMID 1794262. Closed in the default model.
- H+ + NADPH + O2 + Gliclazide => H2O + NADP+ + 6-alpha-OH-gliclazide in the endoplasmic reticulum. oxidation of gliclazide to 6-alpha-OH-gliclazide in hepatocytes, no gene assigned. PMID 18204476, 1794262, 17517049, 8825191, 3984386. Closed in the default model.
- 6-alpha-OH-gliclazide [endoplasmic reticulum] => 6-alpha-OH-gliclazide [cytosol]. 6AHGLZitr, no gene assigned. Closed in the default model.
- 6-alpha-OH-gliclazide [cytosol] => 6-alpha-OH-gliclazide [extracellular]. excretion of 6-alpha-OH-gliclazide into hepatic vein, no gene assigned. PMID 8825191. Closed in the default model.
- ATP [cytosol] + H2O [cytosol] + 6-beta-OH-gliclazide [cytosol] => ADP [cytosol] + H+ [cytosol] + Pi [cytosol] + 6-beta-OH-gliclazide [extracellular]. excretion of 6-beta-OH-gliclazide into bile, no gene assigned. PMID 1794262. Closed in the default model.
- ATP [cytosol] + H2O [cytosol] + 6-beta-OH-gliclazide-glucuronide [cytosol] => ADP [cytosol] + H+ [cytosol] + Pi [cytosol] + 6-beta-OH-gliclazide-glucuronide [extracellular]. excretion of 6-beta-OH-gliclazide-glucuronide into bile, no gene assigned. PMID 1794262. Closed in the default model.
- UDP-glucuronate + 6-beta-OH-gliclazide => H+ + UDP + 6-beta-OH-gliclazide-glucuronide in the endoplasmic reticulum. glucuronidation of 6-beta-OH-gliclazide-glucuronide in hepatocytes, no gene assigned. PMID 3984386. Closed in the default model.
- 6-beta-OH-gliclazide-glucuronide [endoplasmic reticulum] => 6-beta-OH-gliclazide-glucuronide [cytosol]. 6BHGLZGLCitr, no gene assigned. Closed in the default model.
- 6-beta-OH-gliclazide-glucuronide [cytosol] => 6-beta-OH-gliclazide-glucuronide [extracellular]. excretion of 6-beta-OH-gliclazide-glucuronide into hepatic vein, no gene assigned. PMID 8825191. Closed in the default model.
- H+ + NADPH + O2 + Gliclazide => H2O + NADP+ + 6-beta-OH-gliclazide in the endoplasmic reticulum. oxidation of gliclazide to 6-beta-OH-gliclazide in hepatocytes (EC 1.14.13.-, 1.14.14.1), encoded by CYP2D6 or CYP2C9 or CYP2C8 or CYP2C19. PMID 18204476, 1794262, 17517049, 8825191, 3984386. Closed in the default model.
- 6-beta-OH-gliclazide [endoplasmic reticulum] => 6-beta-OH-gliclazide [cytosol]. 6BHGLZitr, no gene assigned. Closed in the default model.
- 6-beta-OH-gliclazide [cytosol] => 6-beta-OH-gliclazide [extracellular]. excretion of 6-beta-OH-gliclazide into hepatic vein, no gene assigned. PMID 8825191. Closed in the default model.
- NADPH + 2 O2 + 6'-exomethylene-simvastatin-lactone form => H2O2 + NADP+ + 6'-beta-carboxy-simvastatin-lactone form in the endoplasmic reticulum. oxidation of 6-exomethylene simvastatin to 6-beta-hydroxy carboxy simvastatin lactone form (EC 1.14.13.-, 1.14.14.1), encoded by CYP2D6 or CYP3A5 or CYP2C8 or CYP3A4. PMID 9321523, 9804052, 1976071, 1971563, 15998357, 9217719, 16388406. Closed in the default model.
- ATP [cytosol] + H2O [cytosol] + 6-epipravastatin [cytosol] => ADP [cytosol] + H+ [cytosol] + Pi [cytosol] + 6-epipravastatin [extracellular]. efflux of 6-epipravastatin into bile, encoded by ABCC2 or ABCB11 or ABCG2. PMID 16714062, 17177112. Closed in the default model.
- HCO3- [cytosol] + 6-epipravastatin [extracellular] => HCO3- [extracellular] + 6-epipravastatin [cytosol]. uptake of 6-epi-pravastatin by hepatocytes, encoded by SLCO1B1 or SLCO2B1. PMID 17177112. Closed in the default model.
- 6-epipravastatin [cytosol] => 6-epipravastatin [extracellular]. 6-epi-pravastatin exit into portal blood, no gene assigned. PMID 11192473. Closed in the default model.
- pravastatin => 6-epipravastatin in the cytosol. isomerization of pravastatin to 6-epi-pravastatin in hepatocytes, no gene assigned. PMID 9929499, 1680649, 11192473, 9804052. Closed in the default model.
- H+ + H2O + NADPH + O2 + 6'-exomethylene-simvastatin-lactone form => H2O2 + NADP+ + 6'-beta-hydroxy-methyl-simvastatin-lactone form in the endoplasmic reticulum. oxidation of 6-exomethylene simvastatin to 6-beta-hydroxy methyl simvastatin (EC 1.14.13.-, 1.14.14.1), encoded by CYP2D6 or CYP3A5 or CYP2C8 or CYP3A4. PMID 9321523, 9804052, 1976071, 1971563, 15998357, 9217719, 16388406. Closed in the default model.
- H2O + 6'-beta-hydroxy simvastatin lactone => H+ + 6'-beta-hydroxy simvastatin acid in the cytosol. conversion of 6-beta-hydroxy simvastatin lactone to acid form (EC 3.1.1.2), encoded by PON3. PMID 1976071, 9321523. Closed in the default model.
- ATP [cytosol] + H2O [cytosol] + 6'-beta-hydroxy simvastatin acid [cytosol] => ADP [cytosol] + H+ [cytosol] + Pi [cytosol] + 6'-beta-hydroxy simvastatin acid [extracellular]. efflux of 6-beta-hydroxy simvastatin acid into bile, no gene assigned. Closed in the default model.
- H+ + NADPH + O2 + simvastatin lactone form => H2O + NADP+ + 6'-beta-hydroxy simvastatin lactone in the endoplasmic reticulum. oxidation of simvastatin to 6-beta-hydroxy simvastatin (EC 1.14.13.-, 1.14.14.1), encoded by CYP2D6 or CYP3A5 or CYP2C8 or CYP3A4. PMID 9321523, 9804052, 1976071, 1971563, 15998357, 9217719, 16388406. Closed in the default model.
- 6'-beta-hydroxy simvastatin lactone [endoplasmic reticulum] => 6'-beta-hydroxy simvastatin lactone [cytosol]. 6HSMVitr, no gene assigned. Closed in the default model.
- H+ + NADPH + O2 + simvastatin lactone form => 2 H2O + NADP+ + 6'-exomethylene-simvastatin-lactone form in the endoplasmic reticulum. oxidation of simvastatin to 6-exomethylene lactone form (EC 1.14.13.-, 1.14.14.1), encoded by CYP2D6 or CYP3A5 or CYP2C8 or CYP3A4. PMID 9321523, 9804052, 1976071, 1971563, 15998357, 9217719, 16388406. Closed in the default model.
- H+ + NADPH + O2 + fluvastatin => H2O + NADP+ + 6-hydroxy-fluvastatin in the endoplasmic reticulum. oxidation of fluvastatin to 6-hydroxy-fluvastatin in hepatocytes (EC 1.14.13.-), encoded by CYP2C9. PMID 10064574, 11368292, 8104114, 9804052. Closed in the default model.
- ATP [cytosol] + H2O [cytosol] + 7-alpha-OH-gliclazide [cytosol] => ADP [cytosol] + H+ [cytosol] + Pi [cytosol] + 7-alpha-OH-gliclazide [extracellular]. excretion of 7-alpha-OH-gliclazide into bile, no gene assigned. PMID 1794262. Closed in the default model.
- H+ + NADPH + O2 + Gliclazide => H2O + NADP+ + 7-alpha-OH-gliclazide in the endoplasmic reticulum. oxidation of gliclazide to 7-alpha-OH-gliclazide in hepatocytes, no gene assigned. PMID 18204476, 1794262, 17517049, 8825191, 3984386. Closed in the default model.
- 7-alpha-OH-gliclazide [endoplasmic reticulum] => 7-alpha-OH-gliclazide [cytosol]. 7AHGLZitr, no gene assigned. Closed in the default model.
- 7-alpha-OH-gliclazide [cytosol] => 7-alpha-OH-gliclazide [extracellular]. excretion of 7-alpha-OH-gliclazide into hepatic vein, no gene assigned. PMID 8825191. Closed in the default model.
- ATP [cytosol] + H2O [cytosol] + 7-beta-OH-gliclazide [cytosol] => ADP [cytosol] + H+ [cytosol] + Pi [cytosol] + 7-beta-OH-gliclazide [extracellular]. excretion of 7-beta-OH-gliclazide into bile, no gene assigned. PMID 1794262. Closed in the default model.
- ATP [cytosol] + H2O [cytosol] + 7-beta-OH-gliclazide-glucuronide [cytosol] => ADP [cytosol] + H+ [cytosol] + Pi [cytosol] + 7-beta-OH-gliclazide-glucuronide [extracellular]. excretion of 7-beta-OH-gliclazide-glucuronide into bile, no gene assigned. PMID 1794262. Closed in the default model.
- UDP-glucuronate + 7-beta-OH-gliclazide => H+ + UDP + 7-beta-OH-gliclazide-glucuronide in the endoplasmic reticulum. glucuronidation of 7-beta-OH-gliclazide-glucuronide in hepatocytes, no gene assigned. PMID 3984386. Closed in the default model.
- 7-beta-OH-gliclazide-glucuronide [endoplasmic reticulum] => 7-beta-OH-gliclazide-glucuronide [cytosol]. 7BHGLZGLCitr, no gene assigned. Closed in the default model.
- 7-beta-OH-gliclazide-glucuronide [cytosol] => 7-beta-OH-gliclazide-glucuronide [extracellular]. excretion of 7-beta-OH-gliclazide-glucuronide into hepatic vein, no gene assigned. PMID 8825191. Closed in the default model.
- H+ + NADPH + O2 + Gliclazide => H2O + NADP+ + 7-beta-OH-gliclazide in the endoplasmic reticulum. oxidation of gliclazide to 7-beta-OH-gliclazide in hepatocytes (EC 1.14.13.-, 1.14.14.1), encoded by CYP2C9 or CYP2C8 or CYP2C19. PMID 18204476, 1794262, 17517049, 8825191, 3984386. Closed in the default model.
- 7-beta-OH-gliclazide [endoplasmic reticulum] => 7-beta-OH-gliclazide [cytosol]. 7BHGLZitr, no gene assigned. Closed in the default model.
- 7-beta-OH-gliclazide [cytosol] => 7-beta-OH-gliclazide [extracellular]. excretion of 7-beta-OH-gliclazide into hepatic vein, no gene assigned. PMID 8825191. Closed in the default model.
- ATP [cytosol] + H2O [cytosol] + acetaminophen/paracetamol [cytosol] => ADP [cytosol] + H+ [cytosol] + Pi [cytosol] + acetaminophen/paracetamol [extracellular]. efflux of acetaminophen by P-gp from the enterocytes into lumen (EC 3.6.3.44), encoded by ABCB1. PMID 16930294, 20955690.
- acetaminophen/paracetamol [extracellular] <=> acetaminophen/paracetamol [cytosol]. uptake of acetaminophen by enterocytes, no gene assigned. PMID 8165189, 34689.
- acetaminophen/paracetamol [cytosol] => acetaminophen/paracetamol [endoplasmic reticulum]. ACMPitr, no gene assigned. Closed in the default model.
- UDP-glucuronate + acetaminophen/paracetamol => H+ + UDP + Acetaminophen glucuronide in the endoplasmic reticulum. glucuronidation of acetaminophen in hepatocytes (EC 2.4.1.17), encoded by UGT1A6 or UGT1A9 or UGT1A1. PMID 11714888, 11215692. Closed in the default model.
- Acetaminophen glucuronide [endoplasmic reticulum] => Acetaminophen glucuronide [cytosol]. ACMPGLUitr, no gene assigned. Closed in the default model.
- ATP [cytosol] + H2O [cytosol] + Acetaminophen glucuronide [cytosol] => ADP [cytosol] + H+ [cytosol] + Pi [cytosol] + Acetaminophen glucuronide [extracellular]. efflux of acetaminophen-glucuronide-conjugate from enterocytes into portal blood, encoded by ABCC3. Closed in the default model.
- ATP [cytosol] + H2O [cytosol] + Acetaminophen glucuronide [extracellular] => ADP [cytosol] + H+ [cytosol] + Pi [cytosol] + Acetaminophen glucuronide [cytosol]. uptake of acetaminophen-glucuronide-conjugate by the hepatocytes, encoded by ABCC3. Closed in the default model.
- H+ + NADPH + O2 + acetaminophen/paracetamol => 2 H2O + NADP+ + NAPQI in the endoplasmic reticulum. NAPQIhr, no gene assigned. Closed in the default model.
- 5 H+ + 6 NADPH + O2 + SAM + NAPQI + PAPS => 5 H2O + 6 NADP+ + SAH + thiomethyl-conjugate-acetaminophen + PAP in the endoplasmic reticulum. TMACMPhr, no gene assigned. Closed in the default model.
- PAP [endoplasmic reticulum] => PAP [cytosol]. PAPitr, no gene assigned. Closed in the default model.
- UDP-glucuronate + thiomethyl-conjugate-acetaminophen => H+ + UDP + glucuronide-thiomethyl-acetaminophen conjugate in the endoplasmic reticulum. glucuronidation of thiomethyl-acetaminophen conjugate in hepatocytes, no gene assigned. PMID 1026559. Closed in the default model.
- H+ + NADPH + O2 + thiomethyl-conjugate-acetaminophen => H2O + NADP+ + thiomethyl-sulphoxide-conjugate-acetaminophen in the endoplasmic reticulum. formation of thiomethyl-sulphoxide-conjugate of acetaminophen in hepatocytes, no gene assigned. PMID 11215692. Closed in the default model.
- UDP-glucuronate + thiomethyl-sulphoxide-conjugate-acetaminophen => H+ + UDP + thiomethyl-sulphoxide-acetaminophen-glucuronide in the endoplasmic reticulum. glucuronidation of thiomethyl-sulphoxide-conjugate of acetaminophen in hepatocytes, no gene assigned. PMID 1026559. Closed in the default model.
- thiomethyl-sulphoxide-conjugate-acetaminophen [endoplasmic reticulum] => thiomethyl-sulphoxide-conjugate-acetaminophen [cytosol]. THSACMPitr, no gene assigned. Closed in the default model.
- thiomethyl-conjugate-acetaminophen [endoplasmic reticulum] => thiomethyl-conjugate-acetaminophen [cytosol]. TMACMPitr, no gene assigned. Closed in the default model.
- ATP [cytosol] + H2O [cytosol] + acetaminophen/paracetamol [extracellular] => ADP [cytosol] + H+ [cytosol] + Pi [cytosol] + acetaminophen/paracetamol [cytosol]. uptake of acetaminophen by the hepatocytes, encoded by ABCC3. Closed in the default model.
- acetaminophen-glutathione-conjugate [extracellular] => acetaminophen-glutathione-conjugate [cytosol]. uptake of acetaminophen-glutathione-conjugate into the enterocytes, no gene assigned. PMID 533560. Closed in the default model.
- ATP [cytosol] + H2O [cytosol] + acetaminophen-glutathione-conjugate [cytosol] => ADP [cytosol] + H+ [cytosol] + Pi [cytosol] + acetaminophen-glutathione-conjugate [extracellular]. efflux of acetaminophen-glutathione-conjugate from enterocytes into portal blood, encoded by ABCC3. Closed in the default model.
- ATP [cytosol] + H2O [cytosol] + acetaminophen-glutathione-conjugate [extracellular] => ADP [cytosol] + H+ [cytosol] + Pi [cytosol] + acetaminophen-glutathione-conjugate [cytosol]. uptake of acetaminophen-glutathione-conjugate by the hepatocytes, encoded by ABCC3. Closed in the default model.
- acetaminophen-glutathione-conjugate [cytosol] => acetaminophen-glutathione-conjugate [endoplasmic reticulum]. ACMPGLUTitr, no gene assigned. Closed in the default model.
- acetaminophen-glutathione-conjugate => glutamate + cysteine-conjugate-acetaminophen + glycine in the endoplasmic reticulum. ACMPGLUTTRsc, no gene assigned. Closed in the default model.
- glycine [endoplasmic reticulum] => glycine [cytosol]. GLYitr, no gene assigned. Closed in the default model.
- cysteine-conjugate-acetaminophen [endoplasmic reticulum] => cysteine-conjugate-acetaminophen [cytosol]. CYSACMPitr, no gene assigned. Closed in the default model.
- acetyl-CoA + cysteine-conjugate-acetaminophen => CoA + H+ + acetaminophen-mercapturate-conjugate/N-acetyl-cysteine-acetaminophen in the cytosol. acetylation of cysteine-conjugate-acetaminophen in hepatocytes, no gene assigned. PMID 11215692. Closed in the default model.
- ATP [cytosol] + H2O [cytosol] + acetaminophen-mercapturate-conjugate/N-acetyl-cysteine-acetaminophen [cytosol] => ADP [cytosol] + H+ [cytosol] + Pi [cytosol] + acetaminophen-mercapturate-conjugate/N-acetyl-cysteine-acetaminophen [extracellular]. efflux of acetaminophen-mercapturate-conjugate from enterocytes into portal blood, encoded by ABCC3. Closed in the default model.
- ATP [cytosol] + H2O [cytosol] + acetaminophen-mercapturate-conjugate/N-acetyl-cysteine-acetaminophen [extracellular] => ADP [cytosol] + H+ [cytosol] + Pi [cytosol] + acetaminophen-mercapturate-conjugate/N-acetyl-cysteine-acetaminophen [cytosol]. uptake of acetaminophen-mercapturate-conjugate by the hepatocytes, encoded by ABCC3. Closed in the default model.
- ATP [cytosol] + H2O [cytosol] + cysteine-conjugate-acetaminophen [cytosol] => ADP [cytosol] + H+ [cytosol] + Pi [cytosol] + cysteine-conjugate-acetaminophen [extracellular]. efflux of cysteine-conjugate-acetaminophen into hepatic vein, no gene assigned. PMID 1026559, 11215692. Closed in the default model.
- H+ + NADPH + O2 + AM1 (cyclosporine) => H2O + NADP+ + AM19 (cyclosporine) in the endoplasmic reticulum. alternative pathway for formation of AM19 from AM1 in hepatocytes (EC 1.14.13.-, 1.14.14.1), encoded by CYP3A5 or CYP3A4. PMID 8595701. Closed in the default model.
- AM19 (cyclosporine) [endoplasmic reticulum] => AM19 (cyclosporine) [cytosol]. AM19CSitr, no gene assigned. Closed in the default model.
- ATP [cytosol] + H2O [cytosol] + AM19 (cyclosporine) [cytosol] => ADP [cytosol] + H+ [cytosol] + Pi [cytosol] + AM19 (cyclosporine) [extracellular]. efflux of AM19-cyclosporine into bile, no gene assigned. PMID 8361996, 8595701, 3276417, 1788988. Closed in the default model.
- AM19 (cyclosporine) [cytosol] => AM19 (cyclosporine) [extracellular]. efflux of AM19-cyclosporine into hepatic vein, no gene assigned. PMID 8361996, 8595701, 3276417, 1788988. Closed in the default model.
- H+ + NADPH + O2 + AM9 (cyclosporine) => H2O + NADP+ + AM19 (cyclosporine) in the endoplasmic reticulum. oxidation of AM9 to AM19 (cyclosporine) in hepatocytes, no gene assigned. PMID 8361996, 2568911, 10503812. Closed in the default model.
- H+ + SAH + AM1A (cyclosporine) => SAM + AM1A4N (cyclosporine) in the cytosol. demethylation of AM1A to AM1A4N in hepatocytes, no gene assigned. PMID 8361996, 2568911, 10503812. Closed in the default model.
- ATP [cytosol] + H2O [cytosol] + AM1A4N (cyclosporine) [cytosol] => ADP [cytosol] + H+ [cytosol] + Pi [cytosol] + AM1A4N (cyclosporine) [extracellular]. efflux of AM1A4N-cyclosporine into bile, no gene assigned. PMID 1788988, 8361996, 8595701, 3276417. Closed in the default model.
- O2 + AM1c (cyclosporine) => H+ + H2O + AM1Ac (cyclosporine) in the endoplasmic reticulum. oxidation of AM1c to AM1Ac in hepatocytes (alternative mechanism), no gene assigned. PMID 8595701, 8361996. Closed in the default model.
- NADPH + O2 + AM1AL (cyclosporine) => H2O + NADP+ + AM1A (cyclosporine) in the endoplasmic reticulum. formation of AM1A-cyclosporine in hepatocytes, no gene assigned. PMID 8361996, 2568911, 10503812. Closed in the default model.
- AM1A (cyclosporine) [endoplasmic reticulum] => AM1A (cyclosporine) [cytosol]. AM1ACSitr, no gene assigned. Closed in the default model.
- ATP [cytosol] + H2O [cytosol] + AM1A (cyclosporine) [cytosol] => ADP [cytosol] + H+ [cytosol] + Pi [cytosol] + AM1A (cyclosporine) [extracellular]. efflux of AM1A-cyclosporine into bile, no gene assigned. PMID 8361996, 8595701, 3276417, 1788988. Closed in the default model.
- AM1A (cyclosporine) [cytosol] => AM1A (cyclosporine) [extracellular]. efflux of AM1A (cyclosporine) into portal blood, no gene assigned. PMID 8849485, 1389941, 8361996, 8595701. Closed in the default model.
- NADP+ + AM1 (cyclosporine) => H+ + NADPH + AM1AL (cyclosporine) in the cytosol. formation of AM1AL-cyclosporine in hepatocytes, no gene assigned. PMID 8361996, 2568911, 10503812. Closed in the default model.
- ATP [cytosol] + H2O [cytosol] + AM1AL (cyclosporine) [cytosol] => ADP [cytosol] + H+ [cytosol] + Pi [cytosol] + AM1AL (cyclosporine) [extracellular]. efflux of AM1AL-cyclosporine into bile, no gene assigned. PMID 1788988, 8361996, 8595701, 3276417. Closed in the default model.
- AM1AL (cyclosporine) [cytosol] => AM1AL (cyclosporine) [extracellular]. efflux of AM1AL (cyclosporine) into portal blood, no gene assigned. PMID 8849485, 1389941, 8361996, 8595701. Closed in the default model.
- AM1AL (cyclosporine) [cytosol] => AM1AL (cyclosporine) [endoplasmic reticulum]. AM1ALCSitr, no gene assigned. Closed in the default model.
- H+ + SAH + AM1c9 (cyclosporine) => SAM + AM1c4N9 (cyclosporine) in the cytosol. demethylation of AM1c9 to AM1c4N9 in hepatocytes (alternative mechanism), no gene assigned. PMID 8595701, 8361996. Closed in the default model.
- ATP [cytosol] + H2O [cytosol] + AM1c4N9 (cyclosporine) [cytosol] => ADP [cytosol] + H+ [cytosol] + Pi [cytosol] + AM1c4N9 (cyclosporine) [extracellular]. efflux of AM1c4N9-cyclosporine into bile, no gene assigned. PMID 1788988, 8361996, 8595701, 3276417. Closed in the default model.
- H+ + NADPH + O2 + AM1c (cyclosporine) => H2O + NADP+ + AM1c9 (cyclosporine) in the endoplasmic reticulum. oxidation of AM1c to AM1c9 in hepatocytes (alternative mechanism), no gene assigned. PMID 8595701, 8361996. Closed in the default model.
- AM1c9 (cyclosporine) [endoplasmic reticulum] => AM1c9 (cyclosporine) [cytosol]. AM1C9CSitr, no gene assigned. Closed in the default model.
- ATP [cytosol] + H2O [cytosol] + AM1c9 (cyclosporine) [cytosol] => ADP [cytosol] + H+ [cytosol] + Pi [cytosol] + AM1c9 (cyclosporine) [extracellular]. efflux of AM1c9-cyclosporine into bile, no gene assigned. PMID 8361996, 8595701, 3276417, 1788988. Closed in the default model.
- AM1c9 (cyclosporine) [cytosol] => AM1c9 (cyclosporine) [extracellular]. efflux of AM1c9-cyclosporine into hepatic vein, no gene assigned. PMID 8361996, 8595701, 3276417, 1788988. Closed in the default model.
- H+ + NADPH + O2 + cyclosporine => H2O + NADP+ + AM1c (cyclosporine) in the endoplasmic reticulum. oxidation of cyclosporine to AM1c in hepatocytes, no gene assigned. PMID 8361996, 2568911, 10503812. Closed in the default model.
- UDP-glucuronate + AM1c (cyclosporine) => H+ + UDP + AM1c-glucuronide (cyclosporine) in the endoplasmic reticulum. glucuronidation of AM1c in hepatocytes, no gene assigned. PMID 8361996. Closed in the default model.
- AM1c (cyclosporine) [endoplasmic reticulum] => AM1c (cyclosporine) [cytosol]. AM1CCSitr, no gene assigned. Closed in the default model.
- ATP [cytosol] + H2O [cytosol] + AM1c (cyclosporine) [cytosol] => ADP [cytosol] + H+ [cytosol] + Pi [cytosol] + AM1c (cyclosporine) [extracellular]. efflux of AM1c-cyclosporine into bile, no gene assigned. PMID 8361996, 8595701, 3276417, 1788988. Closed in the default model.
- AM1c (cyclosporine) [cytosol] => AM1c (cyclosporine) [extracellular]. efflux of AM1c-cyclosporine into hepatic vein, no gene assigned. PMID 8361996, 8595701, 3276417, 1788988. Closed in the default model.
- H+ + NADPH + O2 + cyclosporine => H2O + NADP+ + AM1 (cyclosporine) in the endoplasmic reticulum. oxidation of cyclosporine to AM1 in hepatocytes (EC 1.14.13.-, 1.14.14.1), encoded by CYP3A5 or CYP3A4. PMID 8361996, 2568911, 10503812. Closed in the default model.
- AM1 (cyclosporine) [endoplasmic reticulum] => AM1 (cyclosporine) [cytosol]. AM1CSAitr, no gene assigned. Closed in the default model.
- AM1 (cyclosporine) [cytosol] => AM1 (cyclosporine) [extracellular]. efflux of AM1 (cyclosporine) into portal blood, no gene assigned. PMID 8849485, 1389941, 8361996, 8595701. Closed in the default model.
- ATP [cytosol] + H2O [cytosol] + AM1 (cyclosporine) [cytosol] => ADP [cytosol] + H+ [cytosol] + Pi [cytosol] + AM1 (cyclosporine) [extracellular]. efflux of AM1-cyclosporine into bile, no gene assigned. PMID 8361996, 8595701, 3276417, 1788988. Closed in the default model.
- H+ + SAH + AM9 (cyclosporine) => SAM + AM4N9 (cyclosporine) in the cytosol. demethylation of AM9 to AM4N9 in hepatocytes, no gene assigned. PMID 8361996, 2568911, 10503812. Closed in the default model.
- AM4N9 (cyclosporine) [cytosol] => AM4N9 (cyclosporine) [extracellular]. efflux of AM4N9-cyclosporine into hepatic vein, no gene assigned. PMID 8361996, 8595701, 3276417, 1788988. Closed in the default model.
- ATP [cytosol] + H2O [cytosol] + AM4N9 (cyclosporine) [cytosol] => ADP [cytosol] + H+ [cytosol] + Pi [cytosol] + AM4N9 (cyclosporine) [extracellular]. efflux of AM4N9-cyclosporine into bile, no gene assigned. PMID 8361996, 8595701, 3276417, 1788988. Closed in the default model.
- H+ + NADPH + O2 + AM4N (cyclosporine) => H2O + NADP+ + AM4N9 (cyclosporine) in the endoplasmic reticulum. oxidation of AM4N to AM4N9 in hepatocytes, no gene assigned. PMID 8361996, 2568911, 10503812. Closed in the default model.
- AM4N9 (cyclosporine) [endoplasmic reticulum] => AM4N9 (cyclosporine) [cytosol]. AM4N9CSitr, no gene assigned. Closed in the default model.
- H+ + SAH + cyclosporine => SAM + AM4N (cyclosporine) in the cytosol. demethylation of cyclosporine to AM4N in hepatocytes, no gene assigned. PMID 8361996, 2568911, 10503812. Closed in the default model.
- ATP [cytosol] + H2O [cytosol] + AM4N (cyclosporine) [cytosol] => ADP [cytosol] + H+ [cytosol] + Pi [cytosol] + AM4N (cyclosporine) [extracellular]. efflux of AM4N-cyclosporine into bile, no gene assigned. PMID 8361996, 8595701, 3276417, 1788988. Closed in the default model.
- AM4N (cyclosporine) [cytosol] => AM4N (cyclosporine) [extracellular]. efflux of AM4N (cyclosporine) into portal blood, no gene assigned. PMID 8849485, 1389941, 8361996, 8595701. Closed in the default model.
- AM4N (cyclosporine) [cytosol] => AM4N (cyclosporine) [endoplasmic reticulum]. AM4NCSitr, no gene assigned. Closed in the default model.
- H+ + NADPH + O2 + cyclosporine => H2O + NADP+ + AM9 (cyclosporine) in the endoplasmic reticulum. oxidation of cyclosporine to AM9 in hepatocytes (EC 1.14.13.-, 1.14.14.1), encoded by CYP3A5 or CYP3A4. PMID 8361996, 2568911, 10503812. Closed in the default model.
- AM9 (cyclosporine) [endoplasmic reticulum] => AM9 (cyclosporine) [cytosol]. AM9CSAitr, no gene assigned. Closed in the default model.
- ATP [cytosol] + H2O [cytosol] + AM9 (cyclosporine) [cytosol] => ADP [cytosol] + H+ [cytosol] + Pi [cytosol] + AM9 (cyclosporine) [extracellular]. efflux of AM9-cyclosporine into bile, no gene assigned. PMID 8361996, 8595701, 3276417, 1788988. Closed in the default model.
- AM9 (cyclosporine) [cytosol] => AM9 (cyclosporine) [extracellular]. efflux of AM9 (cyclosporine) into portal blood, no gene assigned. PMID 8849485, 1389941, 8361996, 8595701. Closed in the default model.
- H+ [extracellular] + atorvastatin-acid [extracellular] => H+ [cytosol] + atorvastatin-acid [cytosol]. uptake of atorvastatin by enterocytes by MCT1, encoded by SLC16A1. PMID 10751037, 14695265, 9639576. Closed in the default model.
- atorvastatin-acid [extracellular] <=> atorvastatin-acid [cytosol]. passive diffusion of atorvastatin into enterocytes, no gene assigned. PMID 21710988, 14531725.
- ATP [cytosol] + H2O [cytosol] + atorvastatin-acid [cytosol] => ADP [cytosol] + H+ [cytosol] + Pi [cytosol] + atorvastatin-acid [extracellular]. efflux of atorvastatin acid by P-gp from the enterocytes into lumen (EC 3.6.3.44), encoded by ABCB1. PMID 10751037, 15616150.
- HCO3- [cytosol] + atorvastatin-acid [extracellular] => HCO3- [extracellular] + atorvastatin-acid [cytosol]. uptake of atorvastatin by enterocytes, encoded by SLCO2B1. Closed in the default model.
- ATP + atorvastatin-acid => AMP + PPi + atorvastatin-lactone in the cytosol. lactonization of atorvastatin in hepatocytes, no gene assigned. PMID 11038166, 14531725, 11950779. Closed in the default model.
- H2O + atorvastatin-lactone => H+ + atorvastatin-acid in the cytosol. conversion of lactone to acid form of atorvastatin in hepatocytes (EC 3.1.1.2), encoded by PON3. PMID 11038166, 14531725, 11950779. Closed in the default model.
- atorvastatin-acid [cytosol] => atorvastatin-acid [endoplasmic reticulum]. ATVACIDitr, no gene assigned. Closed in the default model.
- UDP-glucuronate + atorvastatin-acid => UDP + atorvastatin-acyl-glucuronide / G2 in the endoplasmic reticulum. glucuronidation of atorvastatin to atorvastatin acyl glucuronide (G2) in hepatocytes (EC 2.4.1.17), encoded by UGT2B7 or UGT1A1 or UGT1A8 or UGT1A3 or UGT1A4. PMID 17470524. Closed in the default model.
- atorvastatin-acyl-glucuronide / G2 => glucuronate + atorvastatin-lactone in the endoplasmic reticulum. spontaneous conversion of glucuronide (G2) to lactone form of atorvastatin, no gene assigned. PMID 17470524. Closed in the default model.
- UDP-glucuronate + atorvastatin-lactone => H+ + UDP + atorvastatin-lactone-ether-glucuronide / G3 in the endoplasmic reticulum. glucuronidation of atorvastatin lactone to atorvastain lactone ether glucuronide (G3) in hepatocytes (EC 2.4.1.17), encoded by UGT2B7 or UGT1A1 or UGT1A8 or UGT1A3 or UGT1A4. PMID 17470524. Closed in the default model.
- H2O + atorvastatin-lactone-ether-glucuronide / G3 => glucuronate + atorvastatin-lactone in the endoplasmic reticulum. spontaneous conversion of atorvastain lactone ether glucuronide (G3) to atorvastatin-lactone in hepatocytes, no gene assigned. PMID 17470524. Closed in the default model.
- 2 UDP-glucuronate + atorvastatin-acid => 2 H+ + 2 UDP + atorvastatin-ether-glucuronide -G1 in the endoplasmic reticulum. glucuronidation of atorvastatin to atorvastatin ether glucuronide (G1) in hepatocytes (EC 2.4.1.17), encoded by UGT1A9 or UGT1A3 or UGT1A4. PMID 17470524. Closed in the default model.
- 2 H2O + atorvastatin-ether-glucuronide -G1 => 2 glucuronate + atorvastatin-acid in the endoplasmic reticulum. spontaneous conversion of atorvastatin ether glucuronide (G1) to atorvastatin-acid, no gene assigned. PMID 17470524. Closed in the default model.
- atorvastatin-lactone [extracellular] <=> atorvastatin-lactone [cytosol]. passive diffusion of atorvastatin lactone into hepatocytes, no gene assigned. PMID 21710988, 14531725.
- ATP [cytosol] + H2O [cytosol] + atorvastatin-lactone [cytosol] => ADP [cytosol] + H+ [cytosol] + Pi [cytosol] + atorvastatin-lactone [extracellular]. efflux of atorvastatin lactone by P-gp from the enterocytes into lumen (EC 3.6.3.44), encoded by ABCB1. PMID 15616150.
- HCO3- [cytosol] + atorvastatin-lactone [extracellular] => HCO3- [extracellular] + atorvastatin-lactone [cytosol]. uptake of atorvastatin-lactone into hepatocytes, encoded by SLCO1B1 or SLCO2B1. Closed in the default model.
- atorvastatin-lactone [cytosol] => atorvastatin-lactone [endoplasmic reticulum]. ATVLACitr, no gene assigned. Closed in the default model.
- ATP [cytosol] + H2O [cytosol] + carboxy-gliclazide [cytosol] => ADP [cytosol] + H+ [cytosol] + Pi [cytosol] + carboxy-gliclazide [extracellular]. excretion of carboxy-gliclazide into bile, no gene assigned. PMID 1794262. Closed in the default model.
- O2 + Methyl-hydroxy-gliclazide => H+ + H2O + carboxy-gliclazide in the endoplasmic reticulum. oxidation of methyl-hydroxy-gliclazide to carboxy-gliclazide in hepatocytes, no gene assigned. PMID 18204476, 1794262, 17517049, 8825191, 3984386. Closed in the default model.
- carboxy-gliclazide [endoplasmic reticulum] => carboxy-gliclazide [cytosol]. CRGLZitr, no gene assigned. Closed in the default model.
- carboxy-gliclazide [cytosol] => carboxy-gliclazide [extracellular]. excretion of carboxy-gliclazide into hepatic vein, no gene assigned. PMID 8825191. Closed in the default model.